A KEGG organism pathway
Organism: Amycolatopsis bartoniae (Prokaryotes > Bacteria > Actinomycetota > Amycolatopsis) (part 3 of 3)
Genes are placed on KEGG's reference pathway by orthology. The organism may not use every step.

Further reactions
  Phosphatidylethanolamine <=> 1,2-Diacyl-sn-glycerol. Phosphatidylethanolamine + H2O <=> 1,2-Diacyl-sn-glycerol + Ethanolamine phosphate (R02052, EC 3.1.4.3). Catalysed by phospholipase C: AMYBAR_002335, AMYBAR_002818.
  ADP <=> ATP. ATP + NDP <=> ADP + Nucleoside triphosphate (R00331, EC 2.7.4.6). Catalysed by nucleoside-diphosphate kinase: ndk (AMYBAR_001745).
  L-Ornithine <=> L-Glutamate 5-semialdehyde. L-Ornithine + 2-Oxoglutarate <=> L-Glutamate 5-semialdehyde + L-Glutamate (R00667, EC 2.6.1.13). Catalysed by ornithine--oxo-acid transaminase: rocD (AMYBAR_005435).
  L-Glutamate 5-semialdehyde <=> L-Glutamyl 5-phosphate. L-Glutamate 5-semialdehyde + Orthophosphate + NADP+ <=> L-Glutamyl 5-phosphate + NADPH + H+ (R03313, EC 1.2.1.41). Catalysed by glutamate-5-semialdehyde dehydrogenase: AMYBAR_006164.
  N-Acetyl-L-glutamate 5-semialdehyde <=> N-Acetyl-L-glutamate 5-phosphate. N-Acetyl-L-glutamate 5-semialdehyde + Orthophosphate + NADP+ <=> N-Acetyl-L-glutamate 5-phosphate + NADPH + H+ (R03443, EC 1.2.1.38). Catalysed by N-acetyl-gamma-glutamyl-phosphate reductase: argC (AMYBAR_002241).
  L-Ornithine <=> Putrescine. L-Ornithine <=> Putrescine + CO2 (R00670, EC 4.1.1.17). Catalysed by ornithine decarboxylase: AMYBAR_005596.
  N-Methylputrescine <=> 1-Methylpyrrolinium. N-Methylputrescine + Oxygen + H+ <=> 1-Methylpyrrolinium + Hydrogen peroxide + Ammonia (R04027, EC 1.4.3.21). Catalysed by primary-amine oxidase: AMYBAR_004893.
  S-Adenosylmethioninamine + Putrescine <=> Spermidine. S-Adenosylmethioninamine + Putrescine <=> 5'-Methylthioadenosine + Spermidine (R01920, EC 2.5.1.16). Catalysed by spermidine synthase: AMYBAR_005598.
  sn-Glycerol 3-phosphate <=> Glycerone phosphate. sn-Glycerol 3-phosphate + NAD+ <=> Glycerone phosphate + NADH + H+ (R00842, EC 1.1.1.94). Catalysed by glycerol-3-phosphate dehydrogenase (NAD(P)+): AMYBAR_001515.
  sn-Glycerol 3-phosphate <=> Glycerone phosphate. sn-Glycerol 3-phosphate + NADP+ <=> Glycerone phosphate + NADPH + H+ (R00844, EC 1.1.1.94). Catalysed by glycerol-3-phosphate dehydrogenase (NAD(P)+): AMYBAR_001515.
  sn-Glycerol 3-phosphate <=> Glycerone phosphate. sn-Glycerol 3-phosphate + FAD <=> Glycerone phosphate + FADH2 (R00848, EC 1.1.5.3). Catalysed by glycerol-3-phosphate dehydrogenase: AMYBAR_000833, AMYBAR_005123.
  D-Ribulose 5-phosphate <=> D-Xylulose 5-phosphate (R01529, EC 5.1.3.1). Catalysed by ribulose-phosphate 3-epimerase: rpe (AMYBAR_004271).
  2-Polyprenyl-6-methoxy-1,4-benzoquinone <=> 2-Polyprenyl-3-methyl-6-methoxy-1,4-benzoquinone. 2-Polyprenyl-6-methoxy-1,4-benzoquinone + S-Adenosyl-L-methionine <=> 2-Polyprenyl-3-methyl-6-methoxy-1,4-benzoquinone + S-Adenosyl-L-homocysteine (R08774). Catalysed by demethylmenaquinone methyltransferase / 2-methoxy-6-polyprenyl-1,4-benzoquinol methylase: AMYBAR_000470, AMYBAR_001163.
  D-Fructose 6-phosphate <=> D-Fructose 1,6-bisphosphate. ATP + D-Fructose 6-phosphate <=> ADP + D-Fructose 1,6-bisphosphate (R00756, EC 2.7.1.11). Catalysed by ATP-dependent phosphofructokinase / diphosphate-dependent phosphofructokinase: AMYBAR_005620.
  D-Fructose 1,6-bisphosphate <=> Glycerone phosphate + D-Glyceraldehyde 3-phosphate (R01068, EC 4.1.2.13). Catalysed by fructose-bisphosphate aldolase, class II: AMYBAR_004523, AMYBAR_005021, fbaA (AMYBAR_007187).
  D-Glyceraldehyde 3-phosphate <=> Glycerone phosphate (R01015, EC 5.3.1.1). Catalysed by triosephosphate isomerase (TIM): tpiA (AMYBAR_004242).
  D-Glyceraldehyde 3-phosphate <=> 3-Phospho-D-glyceroyl phosphate. D-Glyceraldehyde 3-phosphate + Orthophosphate + NAD+ <=> 3-Phospho-D-glyceroyl phosphate + NADH + H+ (R01061, EC 1.2.1.12). Catalysed by glyceraldehyde 3-phosphate dehydrogenase (phosphorylating): gap (AMYBAR_004244), gap (AMYBAR_004932).
  D-Glyceraldehyde 3-phosphate + D-Fructose 6-phosphate <=> D-Erythrose 4-phosphate + D-Xylulose 5-phosphate. D-Fructose 6-phosphate + D-Glyceraldehyde 3-phosphate <=> D-Erythrose 4-phosphate + D-Xylulose 5-phosphate (R01067, EC 2.2.1.1). Catalysed by transketolase: tkt (AMYBAR_004233), AMYBAR_005816.
  D-Glyceraldehyde 3-phosphate + Sedoheptulose 7-phosphate <=> D-Xylulose 5-phosphate + D-Ribose 5-phosphate. Sedoheptulose 7-phosphate + D-Glyceraldehyde 3-phosphate <=> D-Ribose 5-phosphate + D-Xylulose 5-phosphate (R01641, EC 2.2.1.1). Catalysed by transketolase: tkt, AMYBAR_005816.
  D-Ribose 5-phosphate <=> 5-Phospho-alpha-D-ribose 1-diphosphate. ATP + D-Ribose 5-phosphate <=> AMP + 5-Phospho-alpha-D-ribose 1-diphosphate (R01049, EC 2.7.6.1). Catalysed by ribose-phosphate pyrophosphokinase: AMYBAR_004378, AMYBAR_006505.
  D-Ribose 5-phosphate <=> D-Ribulose 5-phosphate (R01056, EC 5.3.1.6). Catalysed by ribose 5-phosphate isomerase B: AMYBAR_001670.
  D-Glyceraldehyde 3-phosphate + Sedoheptulose 7-phosphate <=> D-Erythrose 4-phosphate + D-Fructose 6-phosphate. Sedoheptulose 7-phosphate + D-Glyceraldehyde 3-phosphate <=> D-Erythrose 4-phosphate + D-Fructose 6-phosphate (R08575, EC 2.2.1.2). Catalysed by transaldolase: tal (AMYBAR_004234).
  D-Fructose 6-phosphate <=> D-Fructose 1,6-bisphosphate. D-Fructose 1,6-bisphosphate + H2O <=> D-Fructose 6-phosphate + Orthophosphate (R00762, EC 3.1.3.11). Catalysed by fructose-1,6-bisphosphatase II: glpX (AMYBAR_006406).
  D-Fructose 6-phosphate <=> D-Fructose 1,6-bisphosphate. Diphosphate + D-Fructose 6-phosphate <=> Orthophosphate + D-Fructose 1,6-bisphosphate (R00764, EC 2.7.1.90). Catalysed by ATP-dependent phosphofructokinase / diphosphate-dependent phosphofructokinase: AMYBAR_005620.
  L-2-Aminoadipate <=> 2-Oxoadipate. L-2-Aminoadipate + 2-Oxoglutarate <=> 2-Oxoadipate + L-Glutamate (R01939, EC 2.6.1.39). Catalysed by 2-aminoadipate transaminase: AMYBAR_007375.
  2-Oxoadipate <=> Glutaryl-CoA. 2-Oxoadipate + CoA + NAD+ <=> Glutaryl-CoA + CO2 + NADH + H+ (R01933, EC 1.2.1.-). Catalysed by dihydrolipoyl dehydrogenase: lpdA.
  Glutaryl-CoA <=> Crotonoyl-CoA. Glutaryl-CoA + Electron-transferring flavoprotein <=> Crotonoyl-CoA + Reduced electron-transferring flavoprotein + CO2 (R02488, EC 1.3.8.6). Catalysed by glutaryl-CoA dehydrogenase: AMYBAR_001737, AMYBAR_002991, AMYBAR_006660.
  Indole <=> L-Tryptophan. L-Serine + Indole <=> L-Tryptophan + H2O (R00674, EC 4.2.1.20). Catalysed by tryptophan synthase alpha chain: trpA; tryptophan synthase beta chain: trpB.
  L-Arginine <=> Urea + L-Ornithine. L-Arginine + H2O <=> L-Ornithine + Urea (R00551, EC 3.5.3.1). Catalysed by arginase: AMYBAR_006784.
  L-Arginine <=> L-Citrulline. L-Arginine + H2O <=> L-Citrulline + Ammonia (R00552, EC 3.5.3.6). Catalysed by arginine deiminase: AMYBAR_000125.
  L-Arginine <=> Agmatine. L-Arginine <=> Agmatine + CO2 (R00566, EC 4.1.1.19). Catalysed by arginine decarboxylase: AMYBAR_002325.
  Propanoyl-CoA <=> (S)-Methylmalonyl-CoA. ATP + Propanoyl-CoA + HCO3- <=> ADP + Orthophosphate + (S)-Methylmalonyl-CoA (R01859, EC 6.4.1.3). Catalysed by acetyl-CoA/propionyl-CoA/long-chain acyl-CoA carboxylase, biotin carboxylase, biotin carboxyl carrier protein: AMYBAR_000838; propionyl-CoA/long-chain acyl-CoA carboxylase carboxyl transferase subunit: AMYBAR_000850; acyl-CoA carboxylase epsilon subunit: AMYBAR_000849.
  Prephenate <=> 3-(4-Hydroxyphenyl)pyruvate. Prephenate + NAD+ <=> 3-(4-Hydroxyphenyl)pyruvate + CO2 + NADH + H+ (R01728, EC 1.3.1.12). Catalysed by prephenate dehydrogenase: AMYBAR_000293, aba6 (AMYBAR_003218).
  Isocitrate <=> Oxalosuccinate. Isocitrate + NADP+ <=> Oxalosuccinate + NADPH + H+ (R01899, EC 1.1.1.42). Catalysed by isocitrate dehydrogenase: AMYBAR_000746.
  Oxalosuccinate <=> 2-Oxoglutarate. Oxalosuccinate <=> 2-Oxoglutarate + CO2 (R00268, EC 1.1.1.42). Catalysed by isocitrate dehydrogenase: AMYBAR_000746.
  (S)-Malate <=> Fumarate. (S)-Malate <=> Fumarate + H2O (R01082, EC 4.2.1.2). Catalysed by fumarate hydratase, class I: AMYBAR_005520; fumarate hydratase, class II: AMYBAR_006409.
  alpha-D-Glucose 6-phosphate <=> beta-D-Glucose 6-phosphate (R02739, EC 5.3.1.9). Catalysed by glucose-6-phosphate isomerase: AMYBAR_004235.
  beta-D-Glucose 6-phosphate <=> D-Glucono-1,5-lactone 6-phosphate. beta-D-Glucose 6-phosphate + NADP+ <=> D-Glucono-1,5-lactone 6-phosphate + NADPH + H+ (R02736, EC 1.1.1.363, 1.1.1.49). Catalysed by glucose-6-phosphate 1-dehydrogenase: zwf (AMYBAR_004236).
  D-Glucono-1,5-lactone 6-phosphate <=> 6-Phospho-D-gluconate. D-Glucono-1,5-lactone 6-phosphate + H2O <=> 6-Phospho-D-gluconate (R02035, EC 3.1.1.31). Catalysed by 6-phosphogluconolactonase: pgl (AMYBAR_004238); 6-phosphogluconolactonase: AMYBAR_002224, AMYBAR_004821.
  6-Phospho-D-gluconate <=> D-Ribulose 5-phosphate. 6-Phospho-D-gluconate + NADP+ <=> D-Ribulose 5-phosphate + CO2 + NADPH + H+ (R01528, EC 1.1.1.44). Catalysed by 6-phosphogluconate dehydrogenase: gndA (AMYBAR_007051).
  6-Phospho-D-gluconate <=> D-Ribulose 5-phosphate. 6-Phospho-D-gluconate + NAD+ <=> D-Ribulose 5-phosphate + CO2 + NADH + H+ (R10221, EC 1.1.1.343). Catalysed by 6-phosphogluconate dehydrogenase: gndA.
  beta-D-Glucose 6-phosphate <=> D-Glucono-1,5-lactone 6-phosphate. beta-D-Glucose 6-phosphate + NAD+ <=> D-Glucono-1,5-lactone 6-phosphate + NADH + H+ (R10907, EC 1.1.1.363). Catalysed by glucose-6-phosphate 1-dehydrogenase: zwf.
  alpha-D-Glucose 6-phosphate <=> beta-D-Fructose 6-phosphate (R02740, EC 5.3.1.9). Catalysed by glucose-6-phosphate isomerase: AMYBAR_004235.
  alpha-D-Glucose 6-phosphate <=> D-Fructose 6-phosphate (R13199, EC 5.3.1.9). Catalysed by glucose-6-phosphate isomerase: AMYBAR_004235.
  D-Glucose 6-phosphate <=> D-Glucose. ATP + D-Glucose <=> ADP + D-Glucose 6-phosphate (R00299, EC 2.7.1.2). Catalysed by glucokinase: AMYBAR_004525, AMYBAR_005671.
  D-Glucono-1,5-lactone <=> D-Gluconic acid. D-Glucono-1,5-lactone + H2O <=> D-Gluconic acid (R01519, EC 3.1.1.17). Catalysed by gluconolactonase: AMYBAR_002421.
  D-Gluconic acid <=> 6-Phospho-D-gluconate. ATP + D-Gluconic acid <=> ADP + 6-Phospho-D-gluconate (R01737, EC 2.7.1.12). Catalysed by gluconokinase: AMYBAR_001044.
  D-Glucose 6-phosphate <=> D-Fructose 6-phosphate (R00771, EC 5.3.1.9). Catalysed by glucose-6-phosphate isomerase: AMYBAR_004235.
  D-Glucose 6-phosphate <=> 1D-myo-Inositol 3-phosphate (R07324, EC 5.5.1.4). Catalysed by myo-inositol-1-phosphate synthase: AMYBAR_007327.
  1D-myo-Inositol 3-phosphate <=> myo-Inositol. 1D-myo-Inositol 3-phosphate + H2O <=> myo-Inositol + Orthophosphate (R01187, EC 3.1.3.25). Catalysed by myo-inositol-1(or 4)-monophosphatase: AMYBAR_000461, AMYBAR_003565, AMYBAR_004873, AMYBAR_005502, AMYBAR_006387.
  myo-Inositol <=> 2,4,6/3,5-Pentahydroxycyclohexanone. myo-Inositol + NAD+ <=> 2,4,6/3,5-Pentahydroxycyclohexanone + NADH + H+ (R01183, EC 1.1.1.18). Catalysed by myo-inositol 2-dehydrogenase / D-chiro-inositol 1-dehydrogenase: AMYBAR_003402, AMYBAR_004576.
  Starch <=> D-Glucose 1-phosphate. Starch + Orthophosphate <=> Amylose + D-Glucose 1-phosphate (R02111, EC 2.4.1.1). Catalysed by glycogen phosphorylase: glgP (AMYBAR_006138); 4-alpha-glucanotransferase: malQ (AMYBAR_001283).
  Starch <=> Maltose + Dextrin. Starch <=> Dextrin + Maltose (R02112, EC 3.2.1.1, 3.2.1.133). Catalysed by cyclomaltodextrinase / maltogenic alpha-amylase / neopullulanase: AMYBAR_001284; maltose alpha-D-glucosyltransferase / alpha-amylase: treS (AMYBAR_001277).
  Maltodextrin <=> Maltose. Maltodextrin + H2O <=> Maltose (R11262, EC 3.2.1.1, 3.2.1.133). Catalysed by cyclomaltodextrinase / maltogenic alpha-amylase / neopullulanase: AMYBAR_001284; maltose alpha-D-glucosyltransferase / alpha-amylase: treS.
  L-Homoserine <=> O-Succinyl-L-homoserine. Succinyl-CoA + L-Homoserine <=> CoA + O-Succinyl-L-homoserine (R01777, EC 2.3.1.46). Catalysed by homoserine O-acetyltransferase/O-succinyltransferase: AMYBAR_006299.
  O-Succinyl-L-homoserine <=> Succinate + L-Cystathionine. O-Succinyl-L-homoserine + L-Cysteine <=> L-Cystathionine + Succinate (R03260, EC 2.5.1.48). Catalysed by cystathionine gamma-synthase: AMYBAR_000048, AMYBAR_006435.
  Succinate <=> Succinyl-CoA. ATP + Succinate + CoA <=> ADP + Orthophosphate + Succinyl-CoA (R00405, EC 6.2.1.5). Catalysed by succinyl-CoA synthetase alpha subunit: sucD (AMYBAR_000727), sucD (AMYBAR_005731); succinyl-CoA synthetase beta subunit: sucC (AMYBAR_000726), sucC (AMYBAR_005730).
  Succinate <=> Fumarate. Quinone + Succinate <=> Hydroquinone + Fumarate (R02164, EC 1.3.5.1). Catalysed by succinate dehydrogenase flavoprotein subunit: sdhA (AMYBAR_000769), AMYBAR_005746; succinate dehydrogenase iron-sulfur subunit: AMYBAR_000768, AMYBAR_005745; succinate dehydrogenase cytochrome b subunit: sdhC (AMYBAR_000771); succinate dehydrogenase membrane anchor subunit: AMYBAR_000770.
  L-Threonine <=> Glycine. L-Threonine <=> Glycine + Acetaldehyde (R00751, EC 4.1.2.48). Catalysed by threonine aldolase: AMYBAR_007212.
  L-Threonine <=> 2-Oxobutanoate. L-Threonine <=> 2-Oxobutanoate + Ammonia (R00996, EC 4.3.1.19). Catalysed by threonine dehydratase: AMYBAR_000045, ilvA.
  dTDP-3-amino-2,3,6-trideoxy-C-methyl-D-erythro-hexopyranos-4-ulose <=> dTDP-L-4-oxovancosamine (R06628, EC 5.1.3.-). Catalysed by 5-epimerase: rfbC.
  dTDP-3-amino-2,3,6-trideoxy-4-keto-D-glucose <=> dTDP-3-amino-4-oxo-2,3,6-trideoxy-L-allose (R11138). Catalysed by 5-epimerase: rfbC.
  gamma-Carotene <=> Chlorobactene. gamma-Carotene + 2 Acceptor <=> Chlorobactene + 2 Reduced acceptor (R07541, EC 1.3.99.39). Catalysed by carotenoid phi-ring synthase / carotenoid chi-ring synthase: AMYBAR_003011.
  beta-Citronellol <=> (R)-(+)-Citronellal. beta-Citronellol + NAD+ <=> (R)-(+)-Citronellal + NADH + H+ (R10125, EC 1.1.1.-). Catalysed by citronellol/citronellal dehydrogenase: AMYBAR_003942, AMYBAR_004053.
  Penicillin <=> Penicilloic acid. Penicillin + H2O <=> Penicilloic acid (R06363, EC 3.5.2.6). Catalysed by beta-lactamase class A: AMYBAR_004513, bla (AMYBAR_004515).
  Fe-coproporphyrin III <=> Coproporphyrin III. Fe-coproporphyrin III + 2 H+ <=> Coproporphyrin III + Fe2+ (R11329, EC 4.99.1.9). Catalysed by protoporphyrin/coproporphyrin ferrochelatase: AMYBAR_002848.
  Aminofructose 6-phosphate <=> Iminoerythrose 4-phosphate. Aminofructose 6-phosphate + D-Ribose 5-phosphate <=> Iminoerythrose 4-phosphate + Sedoheptulose 7-phosphate (R06590, EC 2.2.1.1). Catalysed by transketolase: tkt, AMYBAR_005816.
  Cadaverine <=> 5-Aminopentanal. Cadaverine + H2O + Oxygen <=> 5-Aminopentanal + Ammonia + Hydrogen peroxide (R06740, EC 1.4.3.21). Catalysed by primary-amine oxidase: AMYBAR_004893.
  AMP <=> ADP. ATP + AMP <=> 2 ADP (R00127, EC 2.7.4.3). Catalysed by adenylate kinase: AMYBAR_000647.
  IMP <=> 1-(5'-Phosphoribosyl)-5-formamido-4-imidazolecarboxamide. IMP + H2O <=> 1-(5'-Phosphoribosyl)-5-formamido-4-imidazolecarboxamide (R01127, EC 3.5.4.10). Catalysed by phosphoribosylaminoimidazolecarboxamide formyltransferase / IMP cyclohydrolase: purH (AMYBAR_000731).
  IMP <=> Xanthosine 5'-phosphate. IMP + NAD+ + H2O <=> Xanthosine 5'-phosphate + NADH + H+ (R01130, EC 1.1.1.205). Catalysed by IMP dehydrogenase: guaB (AMYBAR_000705), AMYBAR_000706.
  Xanthosine 5'-phosphate <=> Xanthine. Xanthosine 5'-phosphate + Diphosphate <=> Xanthine + 5-Phospho-alpha-D-ribose 1-diphosphate (R02142, EC 2.4.2.8). Catalysed by hypoxanthine phosphoribosyltransferase: hpt (AMYBAR_006941).
  Xanthosine 5'-phosphate <=> Xanthosine. Xanthosine 5'-phosphate + H2O <=> Xanthosine + Orthophosphate (R02719, EC 3.1.3.5). Catalysed by 5'-nucleotidase: AMYBAR_007271; 5'-nucleotidase: AMYBAR_006752.
  Xanthosine <=> Xanthine. Xanthosine + Orthophosphate <=> Xanthine + alpha-D-Ribose 1-phosphate (R02297, EC 2.4.2.1). Catalysed by purine-nucleoside phosphorylase: AMYBAR_000821.
  L-Asparagine <=> L-Aspartate. L-Asparagine + H2O <=> L-Aspartate + Ammonia (R00485, EC 3.5.1.1). Catalysed by L-asparaginase: AMYBAR_002012.
  Sulfate <=> Adenylyl sulfate. ATP + Sulfate <=> Diphosphate + Adenylyl sulfate (R00529, EC 2.7.7.4). Catalysed by bifunctional enzyme CysN/CysC: cysC (AMYBAR_002018), cysC (AMYBAR_003209); sulfate adenylyltransferase subunit 1: AMYBAR_001786; sulfate adenylyltransferase subunit 2: cysD (AMYBAR_001787), cysD (AMYBAR_002017), cysD (AMYBAR_003210).
  L-Asparagine <=> L-Aspartate. ATP + L-Aspartate + L-Glutamine + H2O <=> AMP + Diphosphate + L-Asparagine + L-Glutamate (R00578, EC 6.3.5.4). Catalysed by asparagine synthase (glutamine-hydrolysing): asnB (AMYBAR_001216), asnB (AMYBAR_001547), asnB (AMYBAR_005861).
  Ethanol <=> Acetaldehyde. Ethanol + NADP+ <=> Acetaldehyde + NADPH + H+ (R00746, EC 1.1.1.2). Catalysed by alcohol dehydrogenase (NADP+): AMYBAR_004778, AMYBAR_005111.
  Ethanol <=> Acetaldehyde. Ethanol + NAD+ <=> Acetaldehyde + NADH + H+ (R00754, EC 1.1.1.1). Catalysed by S-(hydroxymethyl)glutathione dehydrogenase / alcohol dehydrogenase: AMYBAR_005694; alcohol dehydrogenase, propanol-preferring: AMYBAR_003883, AMYBAR_004013, AMYBAR_006663.
  5-Phosphoribosylamine <=> 5-Phospho-alpha-D-ribose 1-diphosphate. 5-Phosphoribosylamine + Diphosphate + L-Glutamate <=> L-Glutamine + 5-Phospho-alpha-D-ribose 1-diphosphate + H2O (R01072, EC 2.4.2.14). Catalysed by amidophosphoribosyltransferase: purF (AMYBAR_007240).
  L-Leucine <=> 4-Methyl-2-oxopentanoate. L-Leucine + H2O + NAD+ <=> 4-Methyl-2-oxopentanoate + Ammonia + NADH + H+ (R01088, EC 1.4.1.9). Catalysed by leucine dehydrogenase: AMYBAR_006120.
  L-Leucine <=> 4-Methyl-2-oxopentanoate. L-Leucine + 2-Oxoglutarate <=> 4-Methyl-2-oxopentanoate + L-Glutamate (R01090, EC 2.6.1.42). Catalysed by branched-chain amino acid aminotransferase: AMYBAR_003296, AMYBAR_005869.
  Butanoyl-CoA <=> Crotonoyl-CoA. Butanoyl-CoA + FAD <=> FADH2 + Crotonoyl-CoA (R01175, EC 1.3.3.6, 1.3.8.7). Catalysed by acyl-CoA oxidase: AMYBAR_006424; acyl-CoA dehydrogenase: AMYBAR_003975, AMYBAR_004043, AMYBAR_004170, AMYBAR_004185, AMYBAR_004648, AMYBAR_006063, AMYBAR_006283, AMYBAR_006673.
  alpha-D-Glucose <=> beta-D-Glucose (R01602, EC 5.1.3.3). Catalysed by aldose 1-epimerase: AMYBAR_002171, AMYBAR_003471, AMYBAR_006702.
  beta-D-Glucose <=> beta-D-Glucose 6-phosphate. ATP + beta-D-Glucose <=> ADP + beta-D-Glucose 6-phosphate (R01600, EC 2.7.1.2). Catalysed by glucokinase: AMYBAR_004525, AMYBAR_005671.
  beta-D-Glucose <=> beta-D-Glucose 6-phosphate. Polyphosphate + beta-D-Glucose <=> Polyphosphate + beta-D-Glucose 6-phosphate (R02187, EC 2.7.1.63). Catalysed by polyphosphate glucokinase: AMYBAR_005503.
  Apo-[acyl-carrier protein] <=> Acyl-carrier protein. CoA + Apo-[acyl-carrier protein] <=> Adenosine 3',5'-bisphosphate + Acyl-carrier protein (R01625, EC 2.7.8.7). Catalysed by holo-[acyl-carrier protein] synthase: AMYBAR_004955.
  alpha-D-Glucose <=> alpha-D-Glucose 6-phosphate. ATP + alpha-D-Glucose <=> ADP + alpha-D-Glucose 6-phosphate (R01786, EC 2.7.1.2). Catalysed by glucokinase: AMYBAR_004525, AMYBAR_005671.
  (S)-3-Hydroxybutanoyl-CoA <=> Acetoacetyl-CoA. (S)-3-Hydroxybutanoyl-CoA + NAD+ <=> Acetoacetyl-CoA + NADH + H+ (R01975, EC 1.1.1.35). Catalysed by 3-hydroxyacyl-CoA dehydrogenase / enoyl-CoA hydratase / 3-hydroxybutyryl-CoA epimerase: AMYBAR_006279.
  alpha-D-Glucose <=> alpha-D-Glucose 6-phosphate. Polyphosphate + alpha-D-Glucose <=> Polyphosphate + alpha-D-Glucose 6-phosphate (R02189, EC 2.7.1.63). Catalysed by polyphosphate glucokinase: AMYBAR_005503.
  N-Acetylornithine <=> N-Acetyl-L-glutamate 5-semialdehyde. N-Acetylornithine + 2-Oxoglutarate <=> N-Acetyl-L-glutamate 5-semialdehyde + L-Glutamate (R02283, EC 2.6.1.11). Catalysed by acetylornithine/N-succinyldiaminopimelate aminotransferase: AMYBAR_002244.
  Prunasin <=> Mandelonitrile. Prunasin + H2O <=> Mandelonitrile + D-Glucose (R02558, EC 3.2.1.21). Catalysed by beta-glucosidase: AMYBAR_000339, AMYBAR_000540, AMYBAR_003158, AMYBAR_003568, AMYBAR_005116; beta-glucosidase: AMYBAR_000064, AMYBAR_000266, AMYBAR_001708, AMYBAR_003084, AMYBAR_004640.
  Long-chain acyl-CoA <=> Long-chain alcohol. Long-chain acyl-CoA + 2 NADPH + 2 H+ <=> Long-chain alcohol + 2 NADP+ + CoA (R10104, EC 1.2.1.84). Catalysed by alcohol-forming fatty acyl-CoA reductase: AMYBAR_006445.
  Long-chain alcohol <=> Wax ester. Long-chain acyl-CoA + Long-chain alcohol <=> CoA + Wax ester (R13459, EC 2.3.1.75). Catalysed by wax synthase / diacylglycerol O-acyltransferase: AMYBAR_005576, AMYBAR_005783, AMYBAR_006260, AMYBAR_006340, AMYBAR_006487.
  (R,R)-Butane-2,3-diol <=> (R)-Acetoin. (R,R)-Butane-2,3-diol + NAD+ <=> (R)-Acetoin + NADH + H+ (R02946, EC 1.1.1.4). Catalysed by (R,R)-butanediol dehydrogenase / meso-butanediol dehydrogenase / diacetyl reductase: AMYBAR_005009.
  Prunasin <=> Amygdalin. Prunasin + D-Glucose <=> Amygdalin + H2O (R02985, EC 3.2.1.21). Catalysed by beta-glucosidase: AMYBAR_000339, AMYBAR_000540, AMYBAR_003158, AMYBAR_003568, AMYBAR_005116; beta-glucosidase: AMYBAR_000064, AMYBAR_000266, AMYBAR_001708, AMYBAR_003084, AMYBAR_004640.
  (S)-3-Hydroxybutanoyl-CoA <=> Crotonoyl-CoA. (S)-3-Hydroxybutanoyl-CoA <=> Crotonoyl-CoA + H2O (R03026, EC 4.2.1.17). Catalysed by enoyl-CoA hydratase: AMYBAR_000491, AMYBAR_002435, AMYBAR_003969, AMYBAR_004037, AMYBAR_004659, AMYBAR_004668, AMYBAR_006134; 3-hydroxyacyl-CoA dehydrogenase / enoyl-CoA hydratase / 3-hydroxybutyryl-CoA epimerase: AMYBAR_006279.
  (S)-2-Methylbutanoyl-CoA <=> 2-Methylbut-2-enoyl-CoA. (S)-2-Methylbutanoyl-CoA + Acceptor <=> 2-Methylbut-2-enoyl-CoA + Reduced acceptor (R03172, EC 1.3.8.5, 1.3.8.7). Catalysed by acyl-CoA dehydrogenase: AMYBAR_003975, AMYBAR_004043, AMYBAR_004170, AMYBAR_004185, AMYBAR_004648, AMYBAR_006063, AMYBAR_006283, AMYBAR_006673; short-chain 2-methylacyl-CoA dehydrogenase: AMYBAR_006290.
  Links (S)-2-Methylbutanoyl-CoA and CoA. (S)-2-Methylbutanoyl-CoA + Enzyme N6-(dihydrolipoyl)lysine <=> CoA + [Dihydrolipoyllysine-residue (2-methylpropanoyl)transferase] S-(2-methylbutanoyl)dihydrolipoyllysine (R03174, EC 2.3.1.168). Catalysed by 2-oxoisovalerate dehydrogenase E2 component (dihydrolipoyl transacylase): AMYBAR_000097.
  5-Phosphoribosylamine <=> 5'-Phosphoribosylglycinamide. ATP + 5-Phosphoribosylamine + Glycine <=> ADP + Orthophosphate + 5'-Phosphoribosylglycinamide (R04144, EC 6.3.4.13). Catalysed by phosphoribosylamine---glycine ligase: purD (AMYBAR_007202).
  5'-Phosphoribosylglycinamide <=> 5'-Phosphoribosyl-N-formylglycinamide. 10-Formyltetrahydrofolate + 5'-Phosphoribosylglycinamide <=> Tetrahydrofolate + 5'-Phosphoribosyl-N-formylglycinamide (R04325, EC 2.1.2.2). Catalysed by phosphoribosylglycinamide formyltransferase 1: purN (AMYBAR_000730).
  5'-Phosphoribosyl-N-formylglycinamide <=> 2-(Formamido)-N1-(5'-phosphoribosyl)acetamidine. ATP + 5'-Phosphoribosyl-N-formylglycinamide + L-Glutamine + H2O <=> ADP + Orthophosphate + 2-(Formamido)-N1-(5'-phosphoribosyl)acetamidine + L-Glutamate (R04463, EC 6.3.5.3). Catalysed by phosphoribosylformylglycinamidine synthase subunit PurS: purS (AMYBAR_007223); phosphoribosylformylglycinamidine synthase subunit PurQ / glutaminase: purQ; phosphoribosylformylglycinamidine synthase subunit PurL: purL (AMYBAR_007228).
  2-(Formamido)-N1-(5'-phosphoribosyl)acetamidine <=> Aminoimidazole ribotide. ATP + 2-(Formamido)-N1-(5'-phosphoribosyl)acetamidine <=> ADP + Orthophosphate + Aminoimidazole ribotide (R04208, EC 6.3.3.1). Catalysed by phosphoribosylformylglycinamidine cyclo-ligase: purM (AMYBAR_007241).
  Aminoimidazole ribotide <=> 5-Carboxyamino-1-(5-phospho-D-ribosyl)imidazole. ATP + Aminoimidazole ribotide + HCO3- <=> ADP + Orthophosphate + 5-Carboxyamino-1-(5-phospho-D-ribosyl)imidazole (R07404, EC 6.3.4.18). Catalysed by 5-(carboxyamino)imidazole ribonucleotide synthase: AMYBAR_000909.
  5-Carboxyamino-1-(5-phospho-D-ribosyl)imidazole <=> 1-(5-Phospho-D-ribosyl)-5-amino-4-imidazolecarboxylate (R07405, EC 5.4.99.18). Catalysed by 5-(carboxyamino)imidazole ribonucleotide mutase: purE (AMYBAR_000910).
  1-(5-Phospho-D-ribosyl)-5-amino-4-imidazolecarboxylate <=> 1-(5'-Phosphoribosyl)-5-amino-4-(N-succinocarboxamide)-imidazole. ATP + 1-(5-Phospho-D-ribosyl)-5-amino-4-imidazolecarboxylate + L-Aspartate <=> ADP + Orthophosphate + 1-(5'-Phosphoribosyl)-5-amino-4-(N-succinocarboxamide)-imidazole (R04591, EC 6.3.2.6). Catalysed by phosphoribosylaminoimidazole-succinocarboxamide synthase: AMYBAR_006653.
  1-(5'-Phosphoribosyl)-5-amino-4-(N-succinocarboxamide)-imidazole <=> 1-(5'-Phosphoribosyl)-5-amino-4-imidazolecarboxamide. 1-(5'-Phosphoribosyl)-5-amino-4-(N-succinocarboxamide)-imidazole <=> Fumarate + 1-(5'-Phosphoribosyl)-5-amino-4-imidazolecarboxamide (R04559, EC 4.3.2.2). Catalysed by adenylosuccinate lyase: purB (AMYBAR_000895), purB (AMYBAR_007216).
  1-(5'-Phosphoribosyl)-5-amino-4-imidazolecarboxamide <=> 1-(5'-Phosphoribosyl)-5-formamido-4-imidazolecarboxamide. 10-Formyltetrahydrofolate + 1-(5'-Phosphoribosyl)-5-amino-4-imidazolecarboxamide <=> Tetrahydrofolate + 1-(5'-Phosphoribosyl)-5-formamido-4-imidazolecarboxamide (R04560, EC 2.1.2.3). Catalysed by phosphoribosylaminoimidazolecarboxamide formyltransferase / IMP cyclohydrolase: purH.
  (2S,3S)-3-Hydroxy-2-methylbutanoyl-CoA <=> 2-Methylacetoacetyl-CoA. (2S,3S)-3-Hydroxy-2-methylbutanoyl-CoA + NAD+ <=> 2-Methylacetoacetyl-CoA + NADH + H+ (R04203, EC 1.1.1.35). Catalysed by 3-hydroxyacyl-CoA dehydrogenase / enoyl-CoA hydratase / 3-hydroxybutyryl-CoA epimerase: AMYBAR_006279.
  (2S,3S)-3-Hydroxy-2-methylbutanoyl-CoA <=> 2-Methylbut-2-enoyl-CoA. (2S,3S)-3-Hydroxy-2-methylbutanoyl-CoA <=> 2-Methylbut-2-enoyl-CoA + H2O (R04204, EC 4.2.1.17). Catalysed by enoyl-CoA hydratase: AMYBAR_000491, AMYBAR_002435, AMYBAR_003969, AMYBAR_004037, AMYBAR_004659, AMYBAR_004668, AMYBAR_006134; 3-hydroxyacyl-CoA dehydrogenase / enoyl-CoA hydratase / 3-hydroxybutyryl-CoA epimerase: AMYBAR_006279.
  2-Octaprenyl-6-methoxy-1,4-benzoquinone <=> 2-Octaprenyl-3-methyl-6-methoxy-1,4-benzoquinone. 2-Octaprenyl-6-methoxy-1,4-benzoquinone + S-Adenosyl-L-methionine <=> 2-Octaprenyl-3-methyl-6-methoxy-1,4-benzoquinone + S-Adenosyl-L-homocysteine (R04990). Catalysed by demethylmenaquinone methyltransferase / 2-methoxy-6-polyprenyl-1,4-benzoquinol methylase: AMYBAR_000470, AMYBAR_001163.
  Ethanol <=> Acetaldehyde. Ethanol + 2 Ferricytochrome c <=> 2 Ferrocytochrome c + Acetaldehyde + 2 H+ (R05198, EC 1.1.2.8). Catalysed by alcohol dehydrogenase (cytochrome c): AMYBAR_005072.
  3,5-Dihydroxy-phenylglycine <=> 3,5-Dihydroxyphenylglyoxylate. 3,5-Dihydroxy-phenylglycine + 2-Oxoglutarate <=> 3,5-Dihydroxyphenylglyoxylate + L-Glutamate (R06634, EC 2.6.1.103). Catalysed by (S)-3,5-dihydroxyphenylglycine transaminase: aba25.
  Diplopterol <=> Squalene. Squalene + H2O <=> Diplopterol (R07323, EC 4.2.1.129). Catalysed by squalene-hopene/tetraprenyl-beta-curcumene cyclase: shc (AMYBAR_004220).
  dTDP-6-deoxy-beta-L-talose <=> dTDP-L-rhamnose (R10279, EC 5.1.3.25). Catalysed by dTDP-L-rhamnose 4-epimerase: AMYBAR_002679.
  meso-2,3-Butanediol <=> (S)-Acetoin. meso-2,3-Butanediol + NAD+ <=> (S)-Acetoin + NADH + H+ (R10504, EC 1.1.1.-). Catalysed by (R,R)-butanediol dehydrogenase / meso-butanediol dehydrogenase / diacetyl reductase: AMYBAR_005009.
  Very-long-chain acyl-CoA <=> Very-long-chain alpha-carboxyacyl-CoA. ATP + Very-long-chain acyl-CoA + HCO3- <=> ADP + Orthophosphate + Very-long-chain alpha-carboxyacyl-CoA (R13256, EC 6.4.1.-). Catalysed by acetyl-CoA/propionyl-CoA/long-chain acyl-CoA carboxylase, biotin carboxylase, biotin carboxyl carrier protein: AMYBAR_000838; propionyl-CoA/long-chain acyl-CoA carboxylase carboxyl transferase subunit: AMYBAR_000850; acyl-CoA carboxylase epsilon subunit: AMYBAR_000849.
  Bilirubin <=> Biliverdin. Bilirubin + Oxidised coenzyme F420-(gamma-Glu)n <=> Biliverdin + Reduced coenzyme F420-(gamma-Glu)n (R12481, EC 1.3.98.-). Catalysed by F420H(2)-dependent biliverdin reductase: AMYBAR_000268.
  Links Very-long-chain acyl-[acyl-carrier protein] and Very-long-chain trans-2-enoyl-[acyl-carrier protein]. Very-long-chain acyl-[acyl-carrier protein] + NAD+ <=> Very-long-chain trans-2-enoyl-[acyl-carrier protein] + NADH + H+ (R13265, EC 1.3.1.118). Catalysed by meromycolic acid enoyl-[acyl-carrier protein] reductase: fabI.
  UDP-glucose <=> D-Glucose 1-phosphate. UTP + D-Glucose 1-phosphate <=> Diphosphate + UDP-glucose (R00289, EC 2.7.7.9). Catalysed by UTP--glucose-1-phosphate uridylyltransferase: AMYBAR_006589.
  UDP-glucose <=> Amylose. UDP-glucose + Amylose <=> UDP + Amylose (R00292, EC 2.4.1.11). Catalysed by glycogen synthase: AMYBAR_001407.
  D-Fructose <=> D-Fructose 6-phosphate. ATP + D-Fructose <=> ADP + D-Fructose 6-phosphate (R00760, EC 2.7.1.4). Catalysed by fructokinase: AMYBAR_006698.
  Sucrose <=> D-Fructose. Sucrose + H2O <=> D-Fructose + D-Glucose (R00801, EC 3.2.1.20). Catalysed by alpha-glucosidase: AMYBAR_004548, AMYBAR_006206.
  UDP-glucose <=> alpha,alpha'-Trehalose 6-phosphate. UDP-glucose + alpha-D-Glucose 6-phosphate <=> UDP + alpha,alpha'-Trehalose 6-phosphate (R02737, EC 2.4.1.15). Catalysed by trehalose 6-phosphate synthase: AMYBAR_006882.
  (S)-3-Methyl-2-oxopentanoic acid + Enzyme N6-(lipoyl)lysine <=> [Dihydrolipoyllysine-residue (2-methylpropanoyl)transferase] S-(2-methylbutanoyl)dihydrolipoyllysine + CO2 (R04225, EC 1.2.4.4). Catalysed by 2-oxoisovalerate dehydrogenase E1 component subunit alpha: pdhA (AMYBAR_000099), AMYBAR_006635; 2-oxoisovalerate dehydrogenase E1 component subunit beta: AMYBAR_000098, AMYBAR_006636; 2-oxoisovalerate dehydrogenase E1 component: AMYBAR_005010.
  Prephytoene diphosphate <=> all-trans-Phytoene + Diphosphate (R07270, EC 2.5.1.32). Catalysed by 15-cis-phytoene synthase: AMYBAR_003015, hpnD.
  Enzyme N6-(dihydrolipoyl)lysine + NAD+ <=> Enzyme N6-(lipoyl)lysine + NADH + H+ (R07618, EC 1.8.1.4). Catalysed by dihydrolipoyl dehydrogenase: lpdA.
  Long-chain acyl-[acyl-carrier protein] + NAD+ <=> Long-chain trans-2-enoyl-[acyl-carrier protein] + NADH + H+ (R13261, EC 1.3.1.118). Catalysed by meromycolic acid enoyl-[acyl-carrier protein] reductase: fabI.

Other genes on the map
  AMYBAR_006694: pyruvate, phosphate dikinase [K01006; EC 2.7.9.1]
  AMYBAR_000553: lysine N(6)-hydroxylase/L-ornithine N(5)-oxygenase family protein [K10531; EC 1.14.13.195, 1.14.13.196]

The pathway described above: Biosynthesis of secondary metabolites - Amycolatopsis bartoniae
KEGG pathway abar01110

Modules complete in this genome
  Valine/isoleucine biosynthesis, pyruvate => valine / 2-oxobutanoate => isoleucine (M00019)
  Cysteine biosynthesis, serine => cysteine (M00021)
  C10-C20 isoprenoid biosynthesis, bacteria (M00364)
  C10-C20 isoprenoid biosynthesis, archaea (M00365)
  Histidine biosynthesis, PRPP => histidine (M00026)
  Glyoxylate cycle (M00012)
  Pantothenate biosynthesis, valine/L-aspartate => pantothenate (M00119)
  Threonine biosynthesis, aspartate => homoserine => threonine (M00018)
  C5 isoprenoid biosynthesis, non-mevalonate pathway (M00096)
  Lycopene biosynthesis, geranylgeranyl-PP => lycopene (M00097)
  Leucine biosynthesis, 2-oxoisovalerate => 2-oxoisocaproate (M00432)
  Siroheme biosynthesis, glutamyl-tRNA => siroheme (M00846)
  dTDP-L-Rha biosynthesis, Glc-1P => dTDP-L-Rha (M00793)
  Ornithine-ammonia cycle (M00978)
